Fatty Acid Degradation in an organism or community that the file does not name
Subsystem of SRR9222181.asm1 (Gibbons-Lab/2021_microbiome_course_data), a genome-scale metabolic model of an organism or community that the file does not name. It holds 3 reactions and 6 genes.
The model file names no subsystems; reactions are grouped by the subsystem or pathway that their identifiers have in BiGG, VMH, KEGG or MetaCyc, so a group may be only a fragment of its pathway.

1. Acyl-CoA dehydrogenase (octanoyl-CoA), EC 1.3.99.3
   NAD+ + Octanoyl-CoA (n-C8:0CoA) ⇌ H+ + NADH + Trans-Oct-2-enoyl-CoA  (cytosol)

2. Fatty acid  CoA ligase  tetradecanoate
   ATP + CoA + Tetradecanoate (n-C14:0) → AMP + Diphosphate + Tetradecanoyl-CoA (n-C14:0CoA)  (cytosol)
   Genes: k141_140_3 or k141_140_4 or k141_643_5 or k141_778_25 or k141_7_5 or k141_7_83

3. R hydroxy acyl CoA thioesterase  C40
   (R)-3-Hydroxybutyryl-CoA + H2O → (R)-3-Hydroxybutanoate + CoA + H+  (cytosol)

Genes: k141_140_3, k141_140_4, k141_643_5, k141_778_25, k141_7_5, k141_7_83